Phenylalanine metabolism in Coprococcus comes ATCC 27758
Subsystem of AGORA 1.03 Coprococcus comes ATCC 27758, a genome-scale metabolic model of Coprococcus comes ATCC 27758. It holds 11 reactions and 14 genes.

1. 3-deoxy-D-arabino-heptulosonate 7-phosphate synthetase, EC 2.5.1.54
   D-Erythrose 4-phosphate + H2O + Phosphoenolpyruvate -> 2-Dehydro-3-deoxy-D-arabino-heptonate 7-phosphate + phosphate  (cytosol)
   Genes: 470146.3.peg.2932 and 470146.3.peg.633

2. 3-dehydroquinate synthase, EC 4.2.3.4
   2-Dehydro-3-deoxy-D-arabino-heptonate 7-phosphate -> 3-Dehydroquinate + phosphate  (cytosol)
   Genes: 470146.3.peg.2933

3. 3-dehydroquinate dehydratase, irreversible, EC 4.2.1.10
   3-Dehydroquinate -> 3-Dehydroshikimate + H2O  (cytosol)
   Genes: 470146.3.peg.2988

4. shikimate dehydrogenase, EC 1.1.1.25, 1.1.1.282
   3-Dehydroshikimate + H+ + NADPH <-> NADP+ + Shikimate  (cytosol)
   Genes: 470146.3.peg.2931 or 470146.3.peg.2986

5. shikimate kinase, EC 2.7.1.71
   ATP + Shikimate -> ADP + H+ + Shikimate 5-phosphate  (cytosol)
   Genes: 470146.3.peg.2978 or 470146.3.peg.772

6. 3-phosphoshikimate 1-carboxyvinyltransferase, EC 2.5.1.19
   Phosphoenolpyruvate + Shikimate 5-phosphate <-> 5-O-(1-Carboxyvinyl)-3-phosphoshikimate + phosphate  (cytosol)
   Genes: 470146.3.peg.1453

7. chorismate synthase, EC 4.2.3.5
   5-O-(1-Carboxyvinyl)-3-phosphoshikimate -> chorismate + phosphate  (cytosol)
   Genes: 470146.3.peg.2913

8. chorismate mutase, EC 5.4.99.5
   chorismate -> Prephenate  (cytosol)
   Genes: 470146.3.peg.2949

9. L-arogenate:2-oxoglutarate aminotransferase
   L-Arogenate + Oxaloacetate <-> L-aspartate(1-) + Prephenate  (cytosol)
   Genes: 470146.3.peg.489

10. prephenate dehydratase, EC 4.2.1.51, 4.2.1.91
   H+ + Prephenate -> CO2 + H2O + keto-phenylpyruvate  (cytosol)
   Genes: 470146.3.peg.2949

11. Phenylalanine Transaminase, EC 2.6.1.1, 2.6.1.5, 2.6.1.57
   2-Oxoglutarate + L-phenylalanine <-> L-glutamate(1-) + keto-phenylpyruvate  (cytosol)
   Genes: 470146.3.peg.488 or 470146.3.peg.2771

Genes: 470146.3.peg.2949, 470146.3.peg.2913, 470146.3.peg.2932, 470146.3.peg.633, 470146.3.peg.2933, 470146.3.peg.2988, 470146.3.peg.489, 470146.3.peg.488, 470146.3.peg.2771, 470146.3.peg.1453, 470146.3.peg.2931, 470146.3.peg.2986, 470146.3.peg.2978, 470146.3.peg.772